Cardiolipin Biosynthesis CL(a-13:0/i-15:0/17:0/i-24:0) (SMP0396026)

Organism: Homo sapiens
Category: Metabolite Pathway / Metabolic

Summary
Cardiolipin (CL) is an important component of the inner mitochondrial membrane where it constitutes about 20% of the total lipid composition. It is essential for the optimal function of numerous enzymes that are involved in mitochondrial energy metabolism (Wikipedia). Cardiolipin biosynthesis occurs mainly in the mitochondria, but there also exists an alternative synthesis route for CDP-diacylglycerol that takes place in the endoplasmic reticulum. This second route may supplement this pathway. All membrane-localized enzymes are coloured dark green in the image. First, dihydroxyacetone phosphate (or glycerone phosphate) from glycolysis is used by the cytosolic enzyme glycerol-3-phosphate dehydrogenase [NAD(+)] to synthesize sn-glycerol 3-phosphate. Second, the mitochondrial outer membrane enzyme glycerol-3-phosphate acyltransferase esterifies an acyl-group to the sn-1 position of sn-glycerol 3-phosphate to form 1-acyl-sn-glycerol 3-phosphate (lysophosphatidic acid or LPA). Third, the enzyme 1-acyl-sn-glycerol-3-phosphate acyltransferase converts LPA into phosphatidic acid (PA or 1,2-diacyl-sn-glycerol 3-phosphate) by esterifying an acyl-group to the sn-2 position of the glycerol backbone. PA is then transferred to the inner mitochondrial membrane to continue cardiolipin synthesis. Fourth, magnesium-dependent phosphatidate cytidylyltransferase catalyzes the conversion of PA into CDP-diacylglycerol. Fifth, CDP-diacylglycerol--glycerol-3-phosphate 3-phosphatidyltransferase synthesizes phosphatidylglycerophosphate (PGP). Sixth, phosphatidylglycerophosphatase and protein-tyrosine phosphatase dephosphorylates PGP to form phosphatidylglycerol (PG). Last, cardiolipin synthase catalyzes the synthesis of cardiolipin by transferring a phosphatidyl group from a second CDP-diacylglycerol to PG. It requires a divalent metal cation cofactor.

Proteins
Glycerol-3-phosphate dehydrogenase [NAD(+)], cytoplasmic (GPD1, P21695); 1-Acyl-sn-glycerol-3-phosphate acyltransferase epsilon (AGPAT5, Q9NUQ2); Phosphatidate cytidylyltransferase 2 (CDS2, O95674); CDP-diacylglycerol--glycerol-3-phosphate 3-phosphatidyltransferase, mitochondrial (PGS1, Q32NB8); Phosphatidylglycerophosphatase and protein-tyrosine phosphatase 1 (PTPMT1, Q8WUK0); Cardiolipin synthase (CRLS1, Q9UJA2); Glycerol-3-phosphate acyltransferase

Genes in the diagram
GPAM

Metabolites
Anteisotridecanoyl-CoA; CDP-DG(a-13:0/i-15:0); Coenzyme A; Cytidine monophosphate; Cytidine triphosphate; Dihydroxyacetone phosphate; Glycerol 3-phosphate; Hydrogen Ion; Isopentadecanoyl-CoA; LysoPA(a-13:0/0:0); NAD; NADH; PA(a-13:0/i-15:0); PG(16:0/16:0); PGP(a-13:0/i-15:0); Phosphate; Pyrophosphate; Water

Reactions among these elements
1. Dihydroxyacetone phosphate + NADH => Glycerol 3-phosphate + NAD; catalyst: Glycerol-3-phosphate dehydrogenase [NAD(+)], cytoplasmic (GPD1)
2. Anteisotridecanoyl-CoA + Glycerol 3-phosphate => Coenzyme A + LysoPA(a-13:0/0:0); catalyst: Glycerol-3-phosphate acyltransferase (GPAM)
3. LysoPA(a-13:0/0:0) + Isopentadecanoyl-CoA => PA(a-13:0/i-15:0) + Coenzyme A; catalyst: 1-Acyl-sn-glycerol-3-phosphate acyltransferase epsilon (AGPAT5)
4. Cytidine triphosphate + PA(a-13:0/i-15:0) => Pyrophosphate + CDP-DG(a-13:0/i-15:0); catalyst: Phosphatidate cytidylyltransferase 2 (CDS2)
5. CDP-DG(a-13:0/i-15:0) + Glycerol 3-phosphate => PGP(a-13:0/i-15:0) + Cytidine monophosphate; catalyst: CDP-diacylglycerol--glycerol-3-phosphate 3-phosphatidyltransferase, mitochondrial (PGS1)

References
PMID 16678169, PMID 21173190, PMID 22409430, PMID 16460752, PMID 24549054, PMID 7772607, PMID 14702039, PMID 17974005